Butanoate metabolism in Thermococcus onnurineus (strain NA1)
Subsystem of Path2Models BMID000000140917, a genome-scale metabolic model of Thermococcus onnurineus (strain NA1). It holds 11 reactions and 14 genes.
The model assigns no subsystems; reactions are grouped by the KEGG pathway of their KEGG reaction, so a group may be only a fragment of its pathway. Arrows are two-way because the pipeline did not curate directions.

reaction | equation | compartment | EC | gene rule | PMID
MNXR2982_i: acetyl-CoA:acetoacetyl-CoA C-acetyltransferase (thioester-hydrolysing, carboxymethyl-forming) | H(+) + CoA + (3S)-3-hydroxy-3-methylglutaryl-CoA(5-) <-> acetoacetyl-CoA(4-) + H2O + acetyl-CoA(4-) | intracellular | 2.3.3.10, 4.1.3.5 | TON_RS06580 [TON_1301] | -
MNXR341_i: Acetyl-CoA:acetyl-CoA C-acetyltransferase | CoA + acetoacetyl-CoA(4-) <-> 2 acetyl-CoA(4-) | intracellular | 2.3.1.16, 2.3.1.9 | TON_RS06585 [TON_1302] | -
MNXR56605_i: pyruvate:ferredoxin 2-oxidoreductase (CoA-acetylating) | H(+) + CO(2) + reduced ferredoxin + acetyl-CoA(4-) <-> CoA + oxidized ferredoxin + pyruvate | intracellular | 1.2.7.-, 1.2.7.1 | porD [TON_1480] or porA [TON_1481] or porB [TON_1482] or MetaCyc_GC7X_1521_MONOMER or MetaCyc_GC7X_1526_MONOMER or MetaCyc_GC7X_1527_MONOMER | -
MNXR22781_i: 4-aminobutyrate transaminase (pyruvate dependent) | 4-oxobutanoate + L-alanine zwitterion <-> 4-aminobutanoate + pyruvate | intracellular | 2.6.1.-, 2.6.1.96 | TON_RS02505 [TON_0483] or TON_RS08195 [TON_1605] | -
MNXR30569_i: 4-aminobutanoate:2-oxoglutarate aminotransferase | 4-oxobutanoate + L-glutamate <-> 4-aminobutanoate + 2-oxoglutarate | intracellular | 2.6.1.19 | TON_RS02505 [TON_0483] or TON_RS08195 [TON_1605] or MetaCyc_GC7X_504_MONOMER or MetaCyc_GC7X_1654_MONOMER | -
MNXR4175_i: Acetyl-CoA:formate C-acetyltransferase | CoA + pyruvate <-> acetyl-CoA(4-) + formate | intracellular | 1.97.1.4, 2.3.1.54 | porD [TON_1480] or porA [TON_1481] or porB [TON_1482] | -
MNXR980_i: Butanoyl-CoA:acetate CoA-transferase | acetyl-CoA(4-) + butyrate <-> butanoyl-CoA + acetate | intracellular | 2.8.3.8 | - | -
MNXR3385_i: Maleate cis-trans-isomerase | fumarate(2-) <-> maleate(2-) | intracellular | 5.2.1.1 | TON_RS05155 [TON_1011] or MetaCyc_GC7X_1040_MONOMER | -
MNXR154_i: (3R)-3-Hydroxybutanoyl-CoA hydro-lyase | H2O + crotonoyl-CoA(4-) <-> (R)-3-hydroxybutanoyl-CoA(4-) | intracellular | 1.1.1.36, 4.2.1.55 | - | -
MNXR15352_i: R03544 | H(+) + NADH(2-) + butanal <-> butan-1-ol + NAD(+) | intracellular | 1.1.1.- | - | -
MNXR5472_i: R03545 | H(+) + butanal + NADPH <-> butan-1-ol + NADP(+) | intracellular | 1.1.1.- | - | -